bin_013 (David-Lee86/min-com-choc): pyrimidine deoxyribonucleotide phosphorylation
Organism: an organism or community that the file does not name
4 reactions and 4 genes.

1. ATP:CMP phosphotransferase (RXN-7913)
   ATP + dCMP => ADP + dCDP  (cytosol)
   Genes: (bin_013_contig62_110024_110398_+) or (bin_013_contig62_110416_110706_+)

2. ATP:nucleoside-diphosphate phosphatransferase (DCDPKIN-RXN)
   ATP + dCDP => ADP + dCTP  (cytosol)
   Genes: bin_013_contig16_44889_45344_-

3. ATP:dTMP phosphotransferase (DTMPKI-RXN)
   ATP + dTMP => ADP + dTDP  (cytosol)
   Genes: bin_013_contig29_2400_2681_+

4. ATP:nucleoside-diphosphate phosphatransferase (DTDPKIN-RXN)
   ATP + dTDP => ADP + dTTP  (cytosol)
   Genes: bin_013_contig16_44889_45344_-

Genes: bin_013_contig16_44889_45344_-, bin_013_contig62_110024_110398_+, bin_013_contig62_110416_110706_+, bin_013_contig29_2400_2681_+